Lactobacillus crispatus strain UMNLC19 (Tjmoutinho/Lactobacillus): Riboflavin metabolism
Organism: Lactobacillus crispatus
8 reactions and 5 genes.
The model file names no subsystems; reactions are grouped by the subsystem or pathway that their identifiers have in BiGG, VMH, KEGG or MetaCyc, so a group may be only a fragment of its pathway.

- D-Ribulose5-phosphate -> Formate + H+ + 3-4-dihydroxy-2-butanone4-phosphate in the cytosol. D-ribulose 5-phosphate formate-lyase (L-3,4-dihydroxybutan-2-one 4-phosphate-forming) (EC 4.1.99.12), encoded by 47770__SBML_DOTSSBML_DOT__peg_._1906 and 47770__SBML_DOTSSBML_DOT__peg_._1906.
- 4--1-D-Ribitylamino-5-aminouracil + 3-4-dihydroxy-2-butanone4-phosphate <-> 2 H2O + Phosphate + H+ + 6-7-Dimethyl-8--1-D-ribityllumazine in the cytosol. 5-amino-6-(D-ribitylamino)uracil butanedionetransferase (EC 2.5.1.78), encoded by 47770__SBML_DOTSSBML_DOT__peg_._1905.
- H+ + 2 6-7-Dimethyl-8--1-D-ribityllumazine -> Riboflavin + 4--1-D-Ribitylamino-5-aminouracil in the cytosol. 6,7-Dimethyl-8-(1-D-ribityl)lumazine:6,7-dimethyl-8-(1-D-ribityl)lumazine 2,3-butanediyltransferase (EC 2.5.1.9), encoded by 47770__SBML_DOTSSBML_DOT__peg_._1907.
- ATP + Riboflavin <-> ADP + FMN + H+ in the cytosol. ATP:riboflavin 5'-phosphotransferase (EC 2.7.1.26), encoded by 47770__SBML_DOTSSBML_DOT__peg_._1731 and 47770__SBML_DOTSSBML_DOT__peg_._1731.
- ATP + FMN -> PPi + FAD in the cytosol. ATP:FMN adenylyltransferase (EC 2.7.7.2), encoded by 47770__SBML_DOTSSBML_DOT__peg_._1731 and 47770__SBML_DOTSSBML_DOT__peg_._1731.
- 3 H2O + GTP -> PPi + Formate + 3 H+ + 2,5-Diamino-6-(5'-phosphoribosylamino)-4-pyrimidineone in the cytosol. GTP 7,8-8,9-dihydrolase (diphosphate-forming) (EC 3.5.4.25), encoded by 47770__SBML_DOTSSBML_DOT__peg_._1906.
- H2O + H+ + 2,5-Diamino-6-(5'-phosphoribosylamino)-4-pyrimidineone -> NH3 + 5-Amino-6--5-phosphoribosylaminouracil in the cytosol. 2,5-Diamino-6-hydroxy-4-(5-phosphoribosylamino)-pyrimidine 2-aminohydrolase (EC 3.5.4.26), encoded by 47770__SBML_DOTSSBML_DOT__peg_._1908 and 47770__SBML_DOTSSBML_DOT__peg_._1908.
- NADP + 5-Amino-6--5-phosphoribitylaminouracil <-> NADPH + H+ + 5-Amino-6--5-phosphoribosylaminouracil in the cytosol. 5-amino-6-(5-phosphoribitylamino)uracil:NADP+ 1'-oxidoreductase (EC 1.1.1.193), encoded by 47770__SBML_DOTSSBML_DOT__peg_._1908 or 47770__SBML_DOTSSBML_DOT__peg_._1908.